Phospholipid Biosynthesis CL(14:1(9Z)/15:1(9Z)/20:1(11Z)/23:1(9Z)) (PW760248)

Organism: Escherichia coli
Category: Metabolic

Summary
Phospholipids are membrane components in E. coli. The major phospholipids of E. coli are phosphatidylethanolamine, phosphatidylglycerol and cardiolipin. All phospholipids contain sn-glycerol-3-phosphate esterified with fatty acids at the sn-1 and sn-2 positions. The reaction starts from a glycerone phosphate (dihydroxyacetone phosphate) produced in glycolysis. The glycerone phosphate is transformed to a sn-glycerol 3-phosphate (glycerol 3 phosphate) by NADPH driven glycerol-3-phosphate dehydrogenase. Sn-glycerol 3-phosphate is transformed to a 1-acyl-sn-glycerol 3-phosphate(1-oleyl-2-lyso-phosphatidate , 1-palmitoylglycerol 3-phosphate , 1-stearoyl-sn-glycerol 3-phosphate). This can be achieve by a sn-glycerol-3-phosphate 1-0-acyltransferase that interacts either with a long-chain acyl-CoA or with an acyl-[acp]. The 1-acyl-sn-glycerol 3-phosphate is transformed into a 1,2-diacyl-sn-glycerol 3-phosphate through a 1-acylglycerol-3-phosphate O-acyltransferase. This compound is then converted into a CPD-diacylglycerol through a CTP (phosphatidate cytididyltransferase. CPD-diacylglycerol can be transformed either to a L-1-phosphatidylserine or a L-1-phosphatidylglycerol-phosphate through a phosphatidylserine synthase or a phosphatidylglycerophosphate synthase respectively. The L-1-phosphatidylserine transforms into L-1-phosphatidylethanolamine through a phosphatidylserine decarboxylase, o the other hand L-1-phosphatidylglycerol-phosphate gets transformed into a L-1-phosphatidyl-glycerol through a phosphatidylglycerophosphatase. These 2 products combines produce a cardiolipin and a ethanolamine. The L-1 phosphatidyl-glycerol can also interact with cardiolipin synthase resulting in a glycerol and a cardiolipin.

References
PMID 26443744